Steroid hormone biosynthesis in Kurthia massiliensis
Subsystem of 1033739.3 (emmamglass/ProbioticsAndWomensHealth), a genome-scale metabolic model of Kurthia massiliensis. It holds 5 reactions and 2 genes.
The model file names no subsystems; reactions are grouped by the subsystem or pathway that their identifiers have in BiGG, VMH, KEGG or MetaCyc, so a group may be only a fragment of its pathway.
The model names genes by KEGG entries, such as ssil:SOLI23_09255. These are probably homologs, not this organism's own genes.

- Cortol + NAD ⇌ Urocortisol + NADH + H+ in the cytosol. Cortol:NAD+ oxidoreductase (EC 1.1.1.53), encoded by ssil:SOLI23_09255.
- Cortolone + NAD ⇌ Urocortisone + NADH + H+ in the cytosol. Cortolone:NAD+ oxidoreductase (EC 1.1.1.53), encoded by ssil:SOLI23_09255.
- 3alpha,20alpha,21-Trihydroxy-5beta-pregnane-11-one + NAD ⇌ 5beta-Pregnane-3alpha,21-diol-11,20-dione + NADH + H+ in the cytosol. 3Alpha,20Alpha,21-Trihydroxy-5Beta-Pregnane-11-One:Nad+ Oxidoreductase (EC 1.1.1.53), encoded by ssil:SOLI23_09255.
- Diol + NAD ⇌ 3alpha-Hydroxy-5beta-pregnane-20-one + NADH + H+ in the cytosol. Pregnanediol:NAD+ oxidoreductase (EC 1.1.1.53), encoded by ssil:SOLI23_09255.
- Estrone 3-sulfate + H2O → Estrone + Sulfate + H+ in the cytosol. Estrone 3-sulfate sulfohydrolase (EC 3.1.6.1, 3.1.6.2), encoded by vir:X953_15095.

Genes: ssil:SOLI23_09255, vir:X953_15095